# Cardiolipin Biosynthesis CL(18:1(9Z)/22:5(4Z,7Z,10Z,13Z,16Z)/16:0/18:2(9Z,12Z)) (SMP0293369, PW298995)

Organism: Mus musculus
Category: Metabolite Pathway / Metabolic
Propagated by homology from PW217623

## Description
Cardiolipin (CL) is an important component of the inner mitochondrial membrane where it constitutes about 20% of the total lipid composition. It is essential for the optimal function of numerous enzymes that are involved in mitochondrial energy metabolism (Wikipedia). Cardiolipin biosynthesis occurs mainly in the mitochondria, but there also exists an alternative synthesis route for CDP-diacylglycerol that takes place in the endoplasmic reticulum. This second route may supplement this pathway. All membrane-localized enzymes are coloured dark green in the image. First, dihydroxyacetone phosphate (or glycerone phosphate) from glycolysis is used by the cytosolic enzyme glycerol-3-phosphate dehydrogenase [NAD(+)] to synthesize sn-glycerol 3-phosphate. Second, the mitochondrial outer membrane enzyme glycerol-3-phosphate acyltransferase esterifies an acyl-group to the sn-1 position of sn-glycerol 3-phosphate to form 1-acyl-sn-glycerol 3-phosphate (lysophosphatidic acid or LPA). Third, the enzyme 1-acyl-sn-glycerol-3-phosphate acyltransferase converts LPA into phosphatidic acid (PA or 1,2-diacyl-sn-glycerol 3-phosphate) by esterifying an acyl-group to the sn-2 position of the glycerol backbone. PA is then transferred to the inner mitochondrial membrane to continue cardiolipin synthesis. Fourth, magnesium-dependent phosphatidate cytidylyltransferase catalyzes the conversion of PA into CDP-diacylglycerol. Fifth, CDP-diacylglycerol--glycerol-3-phosphate 3-phosphatidyltransferase synthesizes phosphatidylglycerophosphate (PGP). Sixth, phosphatidylglycerophosphatase and protein-tyrosine phosphatase dephosphorylates PGP to form phosphatidylglycerol (PG). Last, cardiolipin synthase catalyzes the synthesis of cardiolipin by transferring a phosphatidyl group from a second CDP-diacylglycerol to PG. It requires a divalent metal cation cofactor.

## Reactions among these elements
1. Dihydroxyacetone phosphate + NADH => Glycerol 3-phosphate + NAD; enzyme: Glycerol-3-phosphate dehydrogenase [NAD(+)], cytoplasmic (Gpd1)
2. Oleoyl-CoA + Glycerol 3-phosphate => Coenzyme A + LysoPA(18:1(9Z)/0:0); enzyme: Glycerol-3-phosphate acyltransferase (Gpam), glycerol-3-phosphate acyltransferase
3. LysoPA(18:1(9Z)/0:0) + Osbondoyl-CoA => PA(18:1(9Z)/22:5(4Z,7Z,10Z,13Z,16Z)) + Coenzyme A; enzyme: 1-Acyl-sn-glycerol-3-phosphate acyltransferase epsilon (Agpat5)
4. Cytidine triphosphate + PA(18:1(9Z)/22:5(4Z,7Z,10Z,13Z,16Z)) => Pyrophosphate + CDP-DG(18:1(9Z)/22:5(4Z,7Z,10Z,13Z,16Z)); enzyme: Phosphatidate cytidylyltransferase 2 (Cds2)
5. CDP-DG(18:1(9Z)/22:5(4Z,7Z,10Z,13Z,16Z)) + Glycerol 3-phosphate => PGP(18:1(9Z)/22:5(4Z,7Z,10Z,13Z,16Z)) + Cytidine monophosphate; enzyme: CDP-diacylglycerol--glycerol-3-phosphate 3-phosphatidyltransferase, mitochondrial (Pgs1)

## Proteins
Glycerol-3-phosphate dehydrogenase [NAD(+)], cytoplasmic (Gpd1, P13707); Glycerol-3-phosphate dehydrogenase [NAD(+)], cytoplasmic (Gpd1, Q5DTS5); 1-Acyl-sn-glycerol-3-phosphate acyltransferase epsilon (Agpat5, Q9D1E8); 1-acyl-sn-glycerol-3-phosphate acyltransferase epsilon (Agpat5, Q8CGN6); Phosphatidate cytidylyltransferase 2 (Cds2, Q99L43); Phosphatidate cytidylyltransferase 2 (Cds2, Q6NSU1); CDP-diacylglycerol--glycerol-3-phosphate 3-phosphatidyltransferase, mitochondrial (Pgs1, Q8BHF7); CDP-diacylglycerol--glycerol-3-phosphate 3-phosphatidyltransferase, mitochondrial (Pgs1, Q8R4R7); Phosphatidylglycerophosphatase and protein-tyrosine phosphatase 1 (Ptpmt1, Q66GT5); Phosphatidylglycerophosphatase and protein-tyrosine phosphatase 1 (Ptpmt1, Q9D622); Glycerol-3-phosphate acyltransferase; Cardiolipin synthase

## Genes in the diagram
Gpam, Crls1

## Metabolites
CDP-DG(16:0/18:2(9Z,12Z)); CDP-DG(18:1(9Z)/22:5(4Z,7Z,10Z,13Z,16Z)); Coenzyme A; Cytidine monophosphate; Cytidine triphosphate; Dihydroxyacetone phosphate; Glycerol 3-phosphate; Hydrogen Ion; LysoPA(18:1(9Z)/0:0); NAD; NADH; Oleoyl-CoA; Osbondoyl-CoA; PA(18:1(9Z)/22:5(4Z,7Z,10Z,13Z,16Z)); PG(16:0/16:0); PGP(18:1(9Z)/22:5(4Z,7Z,10Z,13Z,16Z)); Phosphate; Pyrophosphate; Water

## References
PMID 3027100, PMID 3755721, PMID 3015943, PMID 1721057, PMID 16682971, PMID 16141072